Path2Models BMID000000142562: Porphyrin and chlorophyll metabolism
Organism: Mycoplasma genitalium M6282
1 reaction and 1 gene.
The model assigns no subsystems; reactions are grouped by the KEGG pathway of their KEGG reaction, so a group may be only a fragment of its pathway. Arrows are two-way because the pipeline did not curate directions.

1. L-glutamate:tRNA(Glu) ligase (AMP-forming) (MNXR48752_i), EC 6.1.1.17, 6.1.1.24
   ATP + L-glutamate + tRNA(Glu) <=> diphosphate(3-) + AMP + L-glutamyl-tRNA(Glu)  (intracellular)
   Genes: CM3_02845